AGORA2 Escherichia coli DEC4F: Transport, periplasmatic (part 3 of 5)
Organism: Escherichia coli DEC4F
1136 reactions.

447. beta-glucuronidase reaction product export Dihydroxyvoriconazole, periplasmatic
   Dihydroxyvoriconazole [cytosol] => Dihydroxyvoriconazole [periplasm]

448. Dihydroxyvoriconazole diffusion extracellular to periplasm
   Dihydroxyvoriconazole [extracellular space] <=> Dihydroxyvoriconazole [periplasm]

449. 2-deoxy-D-ribose diffusion extracellular to periplasm
   2-deoxy-D-ribose [extracellular space] <=> 2-deoxy-D-ribose [periplasm]

450. Deoxyribose transport via ABC system, periplasmatic
   ATP [cytosol] + 2-deoxy-D-ribose [periplasm] + H2O [cytosol] => ADP [cytosol] + 2-deoxy-D-ribose [cytosol] + H+ [cytosol] + phosphate [cytosol]

451. Deoxyuridine diffusion extracellular to periplasm
   Deoxyuridine [extracellular space] <=> Deoxyuridine [periplasm]

452. deoxyuridine transport in via proton symport, periplasmatic
   Deoxyuridine [periplasm] + H+ [periplasm] => Deoxyuridine [cytosol] + H+ [cytosol]

453. Dextrorphan O-Glucuronide diffusion extracellular to periplasm
   Dextrorphan O-Glucuronide [extracellular space] <=> Dextrorphan O-Glucuronide [periplasm]

454. Glucuronate transport in via proton symport Dextrorphan O-Glucuronide, periplasmatic
   Dextrorphan O-Glucuronide [periplasm] + H+ [periplasm] => Dextrorphan O-Glucuronide [cytosol] + H+ [cytosol]

455. beta-glucuronidase reaction product export Dextrorphan, periplasmatic
   Dextrorphan [cytosol] => Dextrorphan [periplasm]

456. Dextrorphan diffusion extracellular to periplasm
   Dextrorphan [extracellular space] <=> Dextrorphan [periplasm]

457. Efavirenz Glucuronide diffusion extracellular to periplasm
   Efavirenz Glucuronide [extracellular space] <=> Efavirenz Glucuronide [periplasm]

458. Glucuronate transport in via proton symport Efavirenz Glucuronide, periplasmatic
   Efavirenz Glucuronide [periplasm] + H+ [periplasm] => Efavirenz Glucuronide [cytosol] + H+ [cytosol]

459. beta-glucuronidase reaction product export Efavirenz, periplasmatic
   Efavirenz [cytosol] => Efavirenz [periplasm]

460. Efavirenz diffusion extracellular to periplasm
   Efavirenz [extracellular space] <=> Efavirenz [periplasm]

461. Eltrombopag Glucuronide (M2) diffusion extracellular to periplasm
   Eltrombopag Glucuronide (M2) [extracellular space] <=> Eltrombopag Glucuronide (M2) [periplasm]

462. Glucuronate transport in via proton symport Eltrombopag Glucuronide (M2), periplasmatic
   Eltrombopag Glucuronide (M2) [periplasm] + H+ [periplasm] => Eltrombopag Glucuronide (M2) [cytosol] + H+ [cytosol]

463. Eltrombopag M3 (Glucuronide Conjugate) diffusion extracellular to periplasm
   Eltrombopag M3 (Glucuronide Conjugate) [extracellular space] <=> Eltrombopag M3 (Glucuronide Conjugate) [periplasm]

464. Glucuronate transport in via proton symport Eltrombopag M3 (Glucuronide Conjugate), periplasmatic
   Eltrombopag M3 (Glucuronide Conjugate) [periplasm] + H+ [periplasm] => Eltrombopag M3 (Glucuronide Conjugate) [cytosol] + H+ [cytosol]

465. Eltrombopag M4 (Glucuronide Conjugate) diffusion extracellular to periplasm
   Eltrombopag M4 (Glucuronide Conjugate) [extracellular space] <=> Eltrombopag M4 (Glucuronide Conjugate) [periplasm]

466. Glucuronate transport in via proton symport Eltrombopag M4 (Glucuronide Conjugate), periplasmatic
   Eltrombopag M4 (Glucuronide Conjugate) [periplasm] + H+ [periplasm] => Eltrombopag M4 (Glucuronide Conjugate) [cytosol] + H+ [cytosol]

467. beta-glucuronidase reaction product export Eltrombopag, periplasmatic
   Eltrombopag [cytosol] => Eltrombopag [periplasm]

468. Eltrombopag diffusion extracellular to periplasm
   Eltrombopag [extracellular space] <=> Eltrombopag [periplasm]

469. 17beta-estradiol 3-glucosiduronic acid diffusion extracellular to periplasm
   17beta-estradiol 3-glucosiduronic acid [extracellular space] <=> 17beta-estradiol 3-glucosiduronic acid [periplasm]

470. Glucuronate transport in via proton symport estradiol-17-glucuronide, periplasmatic
   17beta-estradiol 3-glucosiduronic acid [periplasm] + H+ [periplasm] => 17beta-estradiol 3-glucosiduronic acid [cytosol] + H+ [cytosol]

471. beta-glucuronidase reaction product export estradiol, periplasmatic
   Estradiol c [cytosol] => Estradiol c [periplasm]

472. estradiol diffusion extracellular to periplasm
   Estradiol c [extracellular space] <=> Estradiol c [periplasm]

473. 16-Glucuronide-estriol diffusion extracellular to periplasm
   16-Glucuronide-estriol [extracellular space] <=> 16-Glucuronide-estriol [periplasm]

474. Glucuronate transport in via proton symport estriol-16-glucuronide, periplasmatic
   16-Glucuronide-estriol [periplasm] + H+ [periplasm] => 16-Glucuronide-estriol [cytosol] + H+ [cytosol]

475. beta-glucuronidase reaction product export estriol, periplasmatic
   Estriol c [cytosol] => Estriol c [periplasm]

476. estriol diffusion extracellular to periplasm
   Estriol c [extracellular space] <=> Estriol c [periplasm]

477. estrone 3-glucosiduronic acid diffusion extracellular to periplasm
   estrone 3-glucosiduronic acid [extracellular space] <=> estrone 3-glucosiduronic acid [periplasm]

478. Glucuronate transport in via proton symport Estrone-3-glucuronide, periplasmatic
   estrone 3-glucosiduronic acid [periplasm] + H+ [periplasm] => estrone 3-glucosiduronic acid [cytosol] + H+ [cytosol]

479. estrone diffusion extracellular to periplasm
   Estrone cytosol [extracellular space] <=> Estrone cytosol [periplasm]

480. beta-glucuronidase reaction product export estrone, periplasmatic
   Estrone cytosol [cytosol] => Estrone cytosol [periplasm]

481. etha[c] diffusion extracellular to periplasm
   Ethanolamine [extracellular space] <=> Ethanolamine [periplasm]

482. Ethanolamine transport in via proton symport, periplasmatic
   Ethanolamine [periplasm] + H+ [periplasm] => Ethanolamine [cytosol] + H+ [cytosol]

483. ethanesulfonate diffusion extracellular to periplasm
   ethanesulfonate [extracellular space] <=> ethanesulfonate [periplasm]

484. ethanesulfonate transport via ABC system, periplasmatic
   ATP [cytosol] + ethanesulfonate [periplasm] + H2O [cytosol] => ADP [cytosol] + ethanesulfonate [cytosol] + H+ [cytosol] + phosphate [cytosol]

485. ethanol diffusion extracellular to periplasm
   Ethanol [extracellular space] <=> Ethanol [periplasm]

486. ethanol reversible transport via proton symport, periplasmatic
   Ethanol [periplasm] + H+ [periplasm] <=> Ethanol [cytosol] + H+ [cytosol]

487. Ezetimibe Glucuronide diffusion extracellular to periplasm
   Ezetimibe Glucuronide [extracellular space] <=> Ezetimibe Glucuronide [periplasm]

488. Glucuronate transport in via proton symport Ezetimibe Glucuronide, periplasmatic
   Ezetimibe Glucuronide [periplasm] + H+ [periplasm] => Ezetimibe Glucuronide [cytosol] + H+ [cytosol]

489. beta-glucuronidase reaction product export Ezetimibe, periplasmatic
   Ezetimibe [cytosol] => Ezetimibe [periplasm]

490. Ezetimibe diffusion extracellular to periplasm
   Ezetimibe [extracellular space] <=> Ezetimibe [periplasm]

491. formaldehyde diffusion extracellular to periplasm
   formaldehyde [extracellular space] <=> formaldehyde [periplasm]

492. Free Diffusion, periplasmatic
   formaldehyde [periplasm] <=> formaldehyde [cytosol]

493. 5-Fluorocytosine diffusion extracellular to periplasm
   5-Fluorocytosine [extracellular space] <=> 5-Fluorocytosine [periplasm]

494. 5-fluorocytosine transport via Faciliated Diffusion, periplasmatic
   5-Fluorocytosine [periplasm] <=> 5-Fluorocytosine [cytosol]

495. Fe2+ diffusion extracellular to periplasm
   Fe2+ [extracellular space] <=> Fe2+ [periplasm]

496. iron (II) transport via ABC system, periplasmatic
   ATP [cytosol] + Fe2+ [periplasm] + H2O [cytosol] => ADP [cytosol] + Fe2+ [cytosol] + H+ [cytosol] + phosphate [cytosol]

497. Fe3+ diffusion extracellular to periplasm
   Fe3+ [extracellular space] <=> Fe3+ [periplasm]

498. iron (III) transport via ABC system, periplasmatic, EC 3.6.3.30
   ATP [cytosol] + Fe3+ [periplasm] + H2O [cytosol] => ADP [cytosol] + Fe3+ [cytosol] + H+ [cytosol] + phosphate [cytosol]

499. iron III transport, periplasmatic
   Fe3+ [periplasm] => Fe3+ [cytosol]

500. Ferrichrome diffusion extracellular to periplasm
   Ferrichrome [extracellular space] <=> Ferrichrome [periplasm]

501. Ferrichrome transport via ABC module, periplasmatic, EC 3.6.3.34
   ATP [cytosol] + Ferrichrome [periplasm] + H2O [cytosol] => ADP [cytosol] + Ferrichrome [cytosol] + H+ [cytosol] + phosphate [cytosol]

502. Folate secretion, periplasmatic
   Folate [cytosol] => Folate [periplasm]

503. Folate diffusion extracellular to periplasm
   Folate [extracellular space] <=> Folate [periplasm]

504. Formate diffusion extracellular to periplasm
   Formate [extracellular space] <=> Formate [periplasm]

505. formate transport in via proton symport, periplasmatic
   Formate [periplasm] + H+ [periplasm] <=> Formate [cytosol] + H+ [cytosol]

506. D-Fructuronate diffusion extracellular to periplasm
   D-Fructuronate [extracellular space] <=> D-Fructuronate [periplasm]

507. D-fructuronate transport via proton symport, reversible, periplasmatic
   D-Fructuronate [periplasm] + H+ [periplasm] <=> D-Fructuronate [cytosol] + H+ [cytosol]

508. D-Fructose diffusion extracellular to periplasm
   D-Fructose [extracellular space] <=> D-Fructose [periplasm]

509. D-fructose transport via PEP:Pyr PTS, periplasmatic
   D-Fructose [periplasm] + Phosphoenolpyruvate [cytosol] => D-Fructose 1-phosphate [cytosol] + Pyruvate [cytosol]

510. L-Fucose 1-phosphate diffusion extracellular to periplasm
   L-Fucose 1-phosphate [extracellular space] <=> L-Fucose 1-phosphate [periplasm]

511. Fucose 1-phosphate transport via phosphate antiport, periplasmatic
   L-Fucose 1-phosphate [periplasm] + 2 phosphate [cytosol] <=> L-Fucose 1-phosphate [cytosol] + 2 phosphate [periplasm]

512. Fumarate diffusion extracellular to periplasm
   Fumarate [extracellular space] <=> Fumarate [periplasm]

513. Fumarate transport via proton symport (2 H), periplasmatic
   Fumarate [periplasm] + 2 H+ [periplasm] => Fumarate [cytosol] + 2 H+ [cytosol]

514. Fumarate transport via diffusion, periplasmatic
   Fumarate [cytosol] <=> Fumarate [periplasm]

515. fumarate irreversible transport via symport, periplasmatic
   Fumarate [periplasm] + H+ [periplasm] => Fumarate [cytosol] + H+ [cytosol]

516. fluvstatin-glucuronide diffusion extracellular to periplasm
   fluvstatin-glucuronide [extracellular space] <=> fluvstatin-glucuronide [periplasm]

517. Glucuronate transport in via proton symport fluvstatin-glucuronide, periplasmatic
   fluvstatin-glucuronide [periplasm] + H+ [periplasm] => fluvstatin-glucuronide [cytosol] + H+ [cytosol]

518. des-isopropyl-dihydro-fluvastatin-tetranor-glucuronide diffusion extracellular to periplasm
   des-isopropyl-dihydro-fluvastatin-tetranor-glucuronide [extracellular space] <=> des-isopropyl-dihydro-fluvastatin-tetranor-glucuronide [periplasm]

519. Glucuronate transport in via proton symport des-isopropyl-dihydro-fluvastatin-tetranor-glucuronide, periplasmatic
   des-isopropyl-dihydro-fluvastatin-tetranor-glucuronide [periplasm] + H+ [periplasm] => des-isopropyl-dihydro-fluvastatin-tetranor-glucuronide [cytosol] + H+ [cytosol]

520. beta-glucuronidase reaction product export des-isopropyl-dihydro-fluvastatin-tetranor, periplasmatic
   des-isopropyl-dihydro-fluvastatin-tetranor [cytosol] => des-isopropyl-dihydro-fluvastatin-tetranor [periplasm]

521. des-isopropyl-dihydro-fluvastatin-tetranor diffusion extracellular to periplasm
   des-isopropyl-dihydro-fluvastatin-tetranor [extracellular space] <=> des-isopropyl-dihydro-fluvastatin-tetranor [periplasm]

522. beta-glucuronidase reaction product export fluvastatin, periplasmatic
   fluvastatin [cytosol] => fluvastatin [periplasm]

523. fluvastatin diffusion extracellular to periplasm
   fluvastatin [extracellular space] <=> fluvastatin [periplasm]

524. D-Glucose 6-phosphate diffusion extracellular to periplasm
   D-Glucose 6-phosphate [extracellular space] <=> D-Glucose 6-phosphate [periplasm]

525. Glucose-6-phosphate transport via phosphate antiport, periplasmatic
   D-Glucose 6-phosphate [periplasm] + 2 phosphate [cytosol] => D-Glucose 6-phosphate [cytosol] + 2 phosphate [periplasm]

526. D-Galactonate diffusion extracellular to periplasm
   D-Galactonate [extracellular space] <=> D-Galactonate [periplasm]

527. D-galactonate transport via proton symport, reversible, periplasmatic
   D-Galactonate [periplasm] + H+ [periplasm] <=> D-Galactonate [cytosol] + H+ [cytosol]

528. D-Galactarate diffusion extracellular to periplasm
   D-Galactarate [extracellular space] <=> D-Galactarate [periplasm]

529. galactarate transport in via proton symport, periplasmatic
   D-Galactarate [periplasm] + H+ [periplasm] <=> D-Galactarate [cytosol] + H+ [cytosol]

530. galactitol diffusion extracellular to periplasm
   galactitol [extracellular space] <=> galactitol [periplasm]

531. Galactitol transport via PEP:Pyr PTS, periplasmatic
   galactitol [periplasm] + Phosphoenolpyruvate [cytosol] => Galactitol 1-phosphate [cytosol] + Pyruvate [cytosol]

532. galacturonate transport in via proton symport, periplasmatic
   D-Galacturonate [cytosol] + H+ [cytosol] <=> D-Galacturonate [periplasm] + H+ [periplasm]

533. D-Galacturonate diffusion extracellular to periplasm
   D-Galacturonate [extracellular space] <=> D-Galacturonate [periplasm]

534. D-Galactose diffusion extracellular to periplasm
   D-Galactose [extracellular space] <=> D-Galactose [periplasm]

535. D-galactose transport via ABC system, periplasmatic, EC 3.6.3.17
   ATP [cytosol] + D-Galactose [periplasm] + H2O [cytosol] => ADP [cytosol] + D-Galactose [cytosol] + H+ [cytosol] + phosphate [cytosol]

536. Galactose Transport (Uniport), periplasmatic
   D-Galactose [periplasm] <=> D-Galactose [cytosol]

537. D-Galactose Transport via Proton Symport, periplasmatic
   D-Galactose [periplasm] + 2 H+ [periplasm] => D-Galactose [cytosol] + 2 H+ [cytosol]

538. D-Glucosamine diffusion extracellular to periplasm
   D-Glucosamine [extracellular space] <=> D-Glucosamine [periplasm]

539. D-glucosamine transport via PEP:Pyr PTS, periplasmatic
   D-Glucosamine [periplasm] + Phosphoenolpyruvate [cytosol] => D-Glucosamine 6-phosphate [cytosol] + Pyruvate [cytosol]

540. gamma-butyrobetaine transport, periplasmatic
   gamma-butyrobetaine [cytosol] => gamma-butyrobetaine [periplasm]

541. Glycocholate diffusion extracellular to periplasm
   glycocholate [extracellular space] <=> glycocholate [periplasm]

542. glucuronide-conjugate of 3-methoxy-acetaminophen diffusion extracellular to periplasm
   glucuronide-conjugate of 3-methoxy-acetaminophen [extracellular space] <=> glucuronide-conjugate of 3-methoxy-acetaminophen [periplasm]

543. Glucuronate transport in via proton symport glucuronide-conjugate of 3-methoxy-acetaminophen, periplasmatic
   glucuronide-conjugate of 3-methoxy-acetaminophen [periplasm] + H+ [periplasm] => glucuronide-conjugate of 3-methoxy-acetaminophen [cytosol] + H+ [cytosol]

544. D-gluconate diffusion extracellular to periplasm
   D-gluconate [extracellular space] <=> D-gluconate [periplasm]

545. D-gluconate transport via proton symport, reversible, periplasmatic
   D-gluconate [periplasm] + H+ [periplasm] <=> D-gluconate [cytosol] + H+ [cytosol]

546. D-glucarate(2-) diffusion extracellular to periplasm
   D-glucarate(2-) [extracellular space] <=> D-glucarate(2-) [periplasm]

547. glucarate transport in via proton symport, periplasmatic
   D-glucarate(2-) [periplasm] + H+ [periplasm] <=> D-glucarate(2-) [cytosol] + H+ [cytosol]

548. D-glucuronate diffusion extracellular to periplasm
   D-glucuronate [extracellular space] <=> D-glucuronate [periplasm]

549. glucuronate transport in via proton symport, periplasmatic
   D-glucuronate [periplasm] + H+ [periplasm] <=> D-glucuronate [cytosol] + H+ [cytosol]

550. D-glucose diffusion extracellular to periplasm
   D-glucose [extracellular space] <=> D-glucose [periplasm]

551. D-glucose transport via ABC system, periplasmatic, EC 3.6.3.17
   ATP [cytosol] + D-glucose [periplasm] + H2O [cytosol] => ADP [cytosol] + D-glucose [cytosol] + H+ [cytosol] + phosphate [cytosol]

552. D-glucose transport via PEP:Pyr PTS, periplasmatic
   D-glucose [periplasm] + Phosphoenolpyruvate [cytosol] => D-Glucose 6-phosphate [cytosol] + Pyruvate [cytosol]

553. L-glutamine diffusion extracellular to periplasm
   L-glutamine [extracellular space] <=> L-glutamine [periplasm]

554. L-glutamine transport via ABC system, periplasmatic, EC 3.6.3.21
   ATP [cytosol] + L-glutamine [periplasm] + H2O [cytosol] => ADP [cytosol] + L-glutamine [cytosol] + H+ [cytosol] + phosphate [cytosol]

555. L-glutamine reversible transport via proton symport, periplasmatic
   L-glutamine [periplasm] + H+ [periplasm] <=> L-glutamine [cytosol] + H+ [cytosol]

556. Galantamine Glucuronide diffusion extracellular to periplasm
   Galantamine Glucuronide [extracellular space] <=> Galantamine Glucuronide [periplasm]

557. Glucuronate transport in via proton symport Galantamine Glucuronide, periplasmatic
   Galantamine Glucuronide [periplasm] + H+ [periplasm] => Galantamine Glucuronide [cytosol] + H+ [cytosol]

558. beta-glucuronidase reaction product export Galantamine, periplasmatic
   Galantamine [cytosol] => Galantamine [periplasm]

559. Galantamine diffusion extracellular to periplasm
   Galantamine [extracellular space] <=> Galantamine [periplasm]

560. L-glutamate diffusion extracellular to periplasm
   L-glutamate [extracellular space] <=> L-glutamate [periplasm]

561. L-glutamate transport via ABC system, periplasmatic, EC 3.6.3.21
   ATP [cytosol] + L-glutamate [periplasm] + H2O [cytosol] => ADP [cytosol] + L-glutamate [cytosol] + H+ [cytosol] + phosphate [cytosol]

562. L-glutamate transport in via proton symport, periplasmatic
   L-glutamate [periplasm] + H+ [periplasm] => L-glutamate [cytosol] + H+ [cytosol]

563. Major Facilitator (Mfs) Tcdb:2.A.18.6.3, periplasmatic
   L-glutamate [periplasm] + Sodium [periplasm] => L-glutamate [cytosol] + Sodium [cytosol]

564. Glycyl-L-asparagine diffusion extracellular to periplasm
   Glycyl-L-asparagine [extracellular space] <=> Glycyl-L-asparagine [periplasm]

565. Glycyl-L-asparagine transport via ABC system, periplasmatic
   ATP [cytosol] + Glycyl-L-asparagine [periplasm] + H2O [cytosol] => ADP [cytosol] + Glycyl-L-asparagine [cytosol] + H+ [cytosol] + phosphate [cytosol]

566. Glycyl-L-aspartate diffusion extracellular to periplasm
   Glycyl-L-aspartate [extracellular space] <=> Glycyl-L-aspartate [periplasm]

567. Glycyl-L-aspartate transport via ABC system, periplasmatic
   ATP [cytosol] + Glycyl-L-aspartate [periplasm] + H2O [cytosol] => ADP [cytosol] + Glycyl-L-aspartate [cytosol] + H+ [cytosol] + phosphate [cytosol]

568. glycine betaine diffusion extracellular to periplasm
   glycine betaine [extracellular space] <=> glycine betaine [periplasm]

569. Glycine betaine transport via ABC system, periplasmatic
   ATP [cytosol] + glycine betaine [periplasm] + H2O [cytosol] => ADP [cytosol] + glycine betaine [cytosol] + H+ [cytosol] + phosphate [cytosol]

570. Glycine betaine transport via proton symport, reversible, periplasmatic
   glycine betaine [periplasm] + H+ [periplasm] <=> glycine betaine [cytosol] + H+ [cytosol]

571. Glycerol 3-phosphate diffusion extracellular to periplasm
   Glycerol 3-phosphate [extracellular space] <=> Glycerol 3-phosphate [periplasm]

572. sn-Glycerol 3-phosphate transport via ABC system, periplasmatic, EC 3.6.3.20
   ATP [cytosol] + Glycerol 3-phosphate [periplasm] + H2O [cytosol] => ADP [cytosol] + Glycerol 3-phosphate [cytosol] + H+ [cytosol] + phosphate [cytosol]

573. glycerol-3-phosphate transport in via proton symport irreversible, periplasmatic
   Glycerol 3-phosphate [periplasm] + H+ [periplasm] => Glycerol 3-phosphate [cytosol] + H+ [cytosol]

574. Gly-Cys diffusion extracellular to periplasm
   Gly-Cys [extracellular space] <=> Gly-Cys [periplasm]

575. Gly-Cys ABC transporter, periplasmatic
   ATP [cytosol] + Gly-Cys [periplasm] + H2O [cytosol] => ADP [cytosol] + Gly-Cys [cytosol] + H+ [cytosol] + phosphate [cytosol]

576. Glycyl-L-glutamine diffusion extracellular to periplasm
   Glycyl-L-glutamine [extracellular space] <=> Glycyl-L-glutamine [periplasm]

577. Glycyl-L-glutamine transport via ABC system, periplasmatic
   ATP [cytosol] + Glycyl-L-glutamine [periplasm] + H2O [cytosol] => ADP [cytosol] + Glycyl-L-glutamine [cytosol] + H+ [cytosol] + phosphate [cytosol]

578. Glycyl-L-glutamate diffusion extracellular to periplasm
   Glycyl-L-glutamate [extracellular space] <=> Glycyl-L-glutamate [periplasm]

579. Glycyl-L-glutamate transport via ABC system, periplasmatic
   ATP [cytosol] + Glycyl-L-glutamate [periplasm] + H2O [cytosol] => ADP [cytosol] + Glycyl-L-glutamate [cytosol] + H+ [cytosol] + phosphate [cytosol]

580. Glycylleucine diffusion extracellular to periplasm
   Glycylleucine [extracellular space] <=> Glycylleucine [periplasm]

581. Transport of Glycylleucine by the Apical Pept1 Amino Acid Transporters, periplasmatic
   Glycylleucine [periplasm] + H+ [periplasm] => Glycylleucine [cytosol] + H+ [cytosol]

582. Glycyl-L-methionine diffusion extracellular to periplasm
   Glycyl-L-methionine [extracellular space] <=> Glycyl-L-methionine [periplasm]

583. Glycyl-L-methionine transport via ABC system, periplasmatic
   ATP [cytosol] + Glycyl-L-methionine [periplasm] + H2O [cytosol] => ADP [cytosol] + Glycyl-L-methionine [cytosol] + H+ [cytosol] + phosphate [cytosol]

584. Glycylphenylalanine diffusion extracellular to periplasm
   Glycylphenylalanine [extracellular space] <=> Glycylphenylalanine [periplasm]

585. Glycyl-L-phenylalanine transport via ABC system, periplasmatic
   ATP [cytosol] + Glycylphenylalanine [periplasm] + H2O [cytosol] => ADP [cytosol] + Glycylphenylalanine [cytosol] + H+ [cytosol] + phosphate [cytosol]

586. Glycylproline diffusion extracellular to periplasm
   Glycylproline [extracellular space] <=> Glycylproline [periplasm]

587. Glycyl-L-proline transport via ABC system, periplasmatic
   ATP [cytosol] + Glycylproline [periplasm] + H2O [cytosol] => ADP [cytosol] + Glycylproline [cytosol] + H+ [cytosol] + phosphate [cytosol]

588. Glycyl-L-tyrosine diffusion extracellular to periplasm
   Glycyl-L-tyrosine [extracellular space] <=> Glycyl-L-tyrosine [periplasm]

589. Glycyl-L-tyrosine transport via ABC system, periplasmatic
   ATP [cytosol] + Glycyl-L-tyrosine [periplasm] + H2O [cytosol] => ADP [cytosol] + Glycyl-L-tyrosine [cytosol] + H+ [cytosol] + phosphate [cytosol]

590. Glycine diffusion extracellular to periplasm
   Glycine [extracellular space] <=> Glycine [periplasm]

591. Glycine Reversible Transport via Proton Symport, periplasmatic
   Glycine [periplasm] + H+ [periplasm] <=> Glycine [cytosol] + H+ [cytosol]

592. Gemfibrozil 1-O-Beta-Glucuronide diffusion extracellular to periplasm
   Gemfibrozil 1-O-Beta-Glucuronide [extracellular space] <=> Gemfibrozil 1-O-Beta-Glucuronide [periplasm]

593. Glucuronate transport in via proton symport Gemfibrozil 1-O-Beta-Glucuronide, periplasmatic
   Gemfibrozil 1-O-Beta-Glucuronide [periplasm] + H+ [periplasm] => Gemfibrozil 1-O-Beta-Glucuronide [cytosol] + H+ [cytosol]

594. M3 Glucuronide diffusion extracellular to periplasm
   M3 Glucuronide [extracellular space] <=> M3 Glucuronide [periplasm]

595. Glucuronate transport in via proton symport M3 Glucuronide, periplasmatic
   M3 Glucuronide [periplasm] + H+ [periplasm] => M3 Glucuronide [cytosol] + H+ [cytosol]

596. beta-glucuronidase reaction product export Gemfibrozil M3 (Benzoic Acid Metabolite), periplasmatic
   Gemfibrozil M3 (Benzoic Acid Metabolite) [cytosol] => Gemfibrozil M3 (Benzoic Acid Metabolite) [periplasm]

597. Gemfibrozil M3 (Benzoic Acid Metabolite) diffusion extracellular to periplasm
   Gemfibrozil M3 (Benzoic Acid Metabolite) [extracellular space] <=> Gemfibrozil M3 (Benzoic Acid Metabolite) [periplasm]

598. M2 Glucuronide diffusion extracellular to periplasm
   M2 Glucuronide [extracellular space] <=> M2 Glucuronide [periplasm]

599. Glucuronate transport in via proton symport M2 Glucuronide, periplasmatic
   M2 Glucuronide [periplasm] + H+ [periplasm] => M2 Glucuronide [cytosol] + H+ [cytosol]

600. beta-glucuronidase reaction product export Gemfibrozil M2 (Benzyl Alcohol Metabolite), periplasmatic
   Gemfibrozil M2 (Benzyl Alcohol Metabolite) [cytosol] => Gemfibrozil M2 (Benzyl Alcohol Metabolite) [periplasm]

601. Gemfibrozil M2 (Benzyl Alcohol Metabolite) diffusion extracellular to periplasm
   Gemfibrozil M2 (Benzyl Alcohol Metabolite) [extracellular space] <=> Gemfibrozil M2 (Benzyl Alcohol Metabolite) [periplasm]

602. M1 Glucuronide diffusion extracellular to periplasm
   M1 Glucuronide [extracellular space] <=> M1 Glucuronide [periplasm]

603. Glucuronate transport in via proton symport M1 Glucuronide, periplasmatic
   M1 Glucuronide [periplasm] + H+ [periplasm] => M1 Glucuronide [cytosol] + H+ [cytosol]

604. beta-glucuronidase reaction product export Gemfibrozil M1 (4-Ring Hydroxylated Metabolite), periplasmatic
   Gemfibrozil M1 (4-Ring Hydroxylated Metabolite) [cytosol] => Gemfibrozil M1 (4-Ring Hydroxylated Metabolite) [periplasm]

605. Gemfibrozil M1 (4-Ring Hydroxylated Metabolite) diffusion extracellular to periplasm
   Gemfibrozil M1 (4-Ring Hydroxylated Metabolite) [extracellular space] <=> Gemfibrozil M1 (4-Ring Hydroxylated Metabolite) [periplasm]

606. beta-glucuronidase reaction product export Gemfibrozil, periplasmatic
   Gemfibrozil [cytosol] => Gemfibrozil [periplasm]

607. Gemfibrozil diffusion extracellular to periplasm
   Gemfibrozil [extracellular space] <=> Gemfibrozil [periplasm]

608. Guanosine diffusion extracellular to periplasm
   Guanosine [extracellular space] <=> Guanosine [periplasm]

609. Guanosine Transport in via Proton Symport Reversible, periplasmatic
   Guanosine [periplasm] + H+ [periplasm] <=> Guanosine [cytosol] + H+ [cytosol]

610. glucuronide-thiomethyl-acetaminophen conjugate diffusion extracellular to periplasm
   glucuronide-thiomethyl-acetaminophen conjugate [extracellular space] <=> glucuronide-thiomethyl-acetaminophen conjugate [periplasm]

611. Glucuronate transport in via proton symport glucuronide-thiomethyl-acetaminophen conjugate, periplasmatic
   glucuronide-thiomethyl-acetaminophen conjugate [periplasm] + H+ [periplasm] => glucuronide-thiomethyl-acetaminophen conjugate [cytosol] + H+ [cytosol]

612. Water diffusion extracellular to periplasm
   H2O [extracellular space] <=> H2O [periplasm]

613. H2O Transport via Diffusion, periplasmatic
   H2O [periplasm] <=> H2O [cytosol]

614. hydrogen transport, periplasmatic
   Hydrogen [cytosol] <=> Hydrogen [periplasm]

615. Hydrogen diffusion extracellular to periplasm
   Hydrogen [extracellular space] <=> Hydrogen [periplasm]

616. Hexadecanoate (n-C16:0) diffusion extracellular to periplasm
   Hexadecanoate (n-C16:0) [extracellular space] <=> Hexadecanoate (n-C16:0) [periplasm]

617. Hexadecanoate transport via proton symport, periplasmatic
   H+ [periplasm] + Hexadecanoate (n-C16:0) [periplasm] => H+ [cytosol] + Hexadecanoate (n-C16:0) [cytosol]

618. hexanesulfonate diffusion extracellular to periplasm
   hexanesulfonate [extracellular space] <=> hexanesulfonate [periplasm]

619. hexanesulfonate transport via ABC system, periplasmatic
   ATP [cytosol] + H2O [cytosol] + hexanesulfonate [periplasm] => ADP [cytosol] + H+ [cytosol] + hexanesulfonate [cytosol] + phosphate [cytosol]

620. Mercury (Hg+2) ABC transporter, periplasmatic
   ATP [cytosol] + H2O [cytosol] + Hg2+ [cytosol] => ADP [cytosol] + H+ [cytosol] + Hg2+ [periplasm] + phosphate [cytosol]

621. Hg2+ diffusion extracellular to periplasm
   Hg2+ [extracellular space] <=> Hg2+ [periplasm]

622. L-histidine diffusion extracellular to periplasm
   L-histidine [extracellular space] <=> L-histidine [periplasm]

623. Transport of L-Histidine by Y+ Transporter, periplasmatic
   L-histidine [cytosol] <=> L-histidine [periplasm]

624. L-histidine transport via ABC system, periplasmatic, EC 3.6.3.21
   ATP [cytosol] + H2O [cytosol] + L-histidine [periplasm] => ADP [cytosol] + H+ [cytosol] + L-histidine [cytosol] + phosphate [cytosol]

625. L histidine transport in via proton symport, periplasmatic
   H+ [periplasm] + L-histidine [periplasm] => H+ [cytosol] + L-histidine [cytosol]

626. Hesperetin 3,7-Diglucuronide diffusion extracellular to periplasm
   Hesperetin 3,7-Diglucuronide [extracellular space] <=> Hesperetin 3,7-Diglucuronide [periplasm]

627. Glucuronate transport in via proton symport Hesperetin 3 7-Diglucuronide, periplasmatic
   H+ [periplasm] + Hesperetin 3,7-Diglucuronide [periplasm] => H+ [cytosol] + Hesperetin 3,7-Diglucuronide [cytosol]

628. Hesperetin 3-O-Glucuronide 7-Sulfate diffusion extracellular to periplasm
   Hesperetin 3-O-Glucuronide 7-Sulfate [extracellular space] <=> Hesperetin 3-O-Glucuronide 7-Sulfate [periplasm]

629. Glucuronate transport in via proton symport Hesperetin 3-O-Glucuronide 7-Sulfate, periplasmatic
   H+ [periplasm] + Hesperetin 3-O-Glucuronide 7-Sulfate [periplasm] => H+ [cytosol] + Hesperetin 3-O-Glucuronide 7-Sulfate [cytosol]

630. Hesperetin 3-O-Glucuronide (Aglycone Of Hesperidin) diffusion extracellular to periplasm
   Hesperetin 3-O-Glucuronide (Aglycone Of Hesperidin) [extracellular space] <=> Hesperetin 3-O-Glucuronide (Aglycone Of Hesperidin) [periplasm]

631. Glucuronate transport in via proton symport Hesperetin 3-O-Glucuronide (Aglycone Of Hesperidin), periplasmatic
   H+ [periplasm] + Hesperetin 3-O-Glucuronide (Aglycone Of Hesperidin) [periplasm] => H+ [cytosol] + Hesperetin 3-O-Glucuronide (Aglycone Of Hesperidin) [cytosol]

632. beta-glucuronidase reaction product export Hesperetin 3-O-Glucuronide (Aglycone Of Hesperidin), periplasmatic
   Hesperetin 3-O-Glucuronide (Aglycone Of Hesperidin) [cytosol] => Hesperetin 3-O-Glucuronide (Aglycone Of Hesperidin) [periplasm]

633. beta-glucuronidase reaction product export Hesperetin 3-O-Sulfate, periplasmatic
   Hesperetin 3-O-Sulfate [cytosol] => Hesperetin 3-O-Sulfate [periplasm]

634. Hesperetin 3-O-Sulfate diffusion extracellular to periplasm
   Hesperetin 3-O-Sulfate [extracellular space] <=> Hesperetin 3-O-Sulfate [periplasm]

635. Hesperetin 7-O-Glucuronide 3-Sulfate diffusion extracellular to periplasm
   Hesperetin 7-O-Glucuronide 3-Sulfate [extracellular space] <=> Hesperetin 7-O-Glucuronide 3-Sulfate [periplasm]

636. Glucuronate transport in via proton symport Hesperetin 7-O-Glucuronide 3-Sulfate, periplasmatic
   H+ [periplasm] + Hesperetin 7-O-Glucuronide 3-Sulfate [periplasm] => H+ [cytosol] + Hesperetin 7-O-Glucuronide 3-Sulfate [cytosol]

637. Hesperetin 7-O-Glucuronide (Aglycone Of Hesperidin) diffusion extracellular to periplasm
   Hesperetin 7-O-Glucuronide (Aglycone Of Hesperidin) [extracellular space] <=> Hesperetin 7-O-Glucuronide (Aglycone Of Hesperidin) [periplasm]

638. Glucuronate transport in via proton symport Hesperetin 7-O-Glucuronide (Aglycone Of Hesperidin), periplasmatic
   H+ [periplasm] + Hesperetin 7-O-Glucuronide (Aglycone Of Hesperidin) [periplasm] => H+ [cytosol] + Hesperetin 7-O-Glucuronide (Aglycone Of Hesperidin) [cytosol]

639. beta-glucuronidase reaction product export Hesperetin 7-O-Glucuronide (Aglycone Of Hesperidin), periplasmatic
   Hesperetin 7-O-Glucuronide (Aglycone Of Hesperidin) [cytosol] => Hesperetin 7-O-Glucuronide (Aglycone Of Hesperidin) [periplasm]

640. beta-glucuronidase reaction product export Hesperetin 7-O-Sulfate, periplasmatic
   Hesperetin 7-O-Sulfate [cytosol] => Hesperetin 7-O-Sulfate [periplasm]

641. Hesperetin 7-O-Sulfate diffusion extracellular to periplasm
   Hesperetin 7-O-Sulfate [extracellular space] <=> Hesperetin 7-O-Sulfate [periplasm]

642. beta-glucuronidase reaction product export Hesperetin, periplasmatic
   Hesperetin [cytosol] => Hesperetin [periplasm]

643. Hesperetin diffusion extracellular to periplasm
   Hesperetin [extracellular space] <=> Hesperetin [periplasm]

644. Hypoxanthine diffusion extracellular to periplasm
   Hypoxanthine [extracellular space] <=> Hypoxanthine [periplasm]

645. Hypoxanthine transport irreversible, periplasmatic
   Hypoxanthine [periplasm] => Hypoxanthine [cytosol]

646. proton diffusion extracellular to periplasm
   H+ [extracellular space] <=> H+ [periplasm]

647. ibuprofen acyl glucuronide diffusion extracellular to periplasm
   ibuprofen acyl glucuronide [extracellular space] <=> ibuprofen acyl glucuronide [periplasm]

648. Glucuronate transport in via proton symport ibuprofen acyl glucuronide, periplasmatic
   H+ [periplasm] + ibuprofen acyl glucuronide [periplasm] => H+ [cytosol] + ibuprofen acyl glucuronide [cytosol]

649. beta-glucuronidase reaction product export ibuprofen-S, periplasmatic
   ibuprofen-S [cytosol] => ibuprofen-S [periplasm]

650. ibuprofen-S diffusion extracellular to periplasm
   ibuprofen-S [extracellular space] <=> ibuprofen-S [periplasm]

651. L-Idonate diffusion extracellular to periplasm
   L-Idonate [extracellular space] <=> L-Idonate [periplasm]

652. L-idonate transport via proton symport, reversible, periplasmatic, EC 3.6.3
   H+ [periplasm] + L-Idonate [periplasm] <=> H+ [cytosol] + L-Idonate [cytosol]

653. L-isoleucine diffusion extracellular to periplasm
   L-isoleucine [extracellular space] <=> L-isoleucine [periplasm]

654. L-isoleucine transport via ABC system, periplasmatic
   ATP [cytosol] + H2O [cytosol] + L-isoleucine [periplasm] => ADP [cytosol] + H+ [cytosol] + L-isoleucine [cytosol] + phosphate [cytosol]

655. L-isoleucine reversible transport via proton symport, periplasmatic
   H+ [periplasm] + L-isoleucine [periplasm] <=> H+ [cytosol] + L-isoleucine [cytosol]

656. Indomethacin Glucuronide diffusion extracellular to periplasm
   Indomethacin Glucuronide [extracellular space] <=> Indomethacin Glucuronide [periplasm]

657. Glucuronate transport in via proton symport Indomethacin Glucuronide, periplasmatic
   H+ [periplasm] + Indomethacin Glucuronide [periplasm] => H+ [cytosol] + Indomethacin Glucuronide [cytosol]

658. beta-glucuronidase reaction product export Indomethacin, periplasmatic
   Indomethacin [cytosol] => Indomethacin [periplasm]

659. Indomethacin diffusion extracellular to periplasm
   Indomethacin [extracellular space] <=> Indomethacin [periplasm]

660. indole-3-acetate diffusion extracellular to periplasm
   indole-3-acetate [extracellular space] <=> indole-3-acetate [periplasm]

661. Indole-3-acetate transport in via proton symport reversible, periplasmatic
   H+ [periplasm] + indole-3-acetate [periplasm] <=> H+ [cytosol] + indole-3-acetate [cytosol]

662. Indole diffusion extracellular to periplasm
   Indole [extracellular space] <=> Indole [periplasm]

663. Indole transport via proton symport, reversible, periplasmatic
   H+ [periplasm] + Indole [periplasm] <=> H+ [cytosol] + Indole [cytosol]

664. Inosine diffusion extracellular to periplasm
   Inosine [extracellular space] <=> Inosine [periplasm]

665. Inosine Transport in via Proton Symport, Reversible, periplasmatic
   H+ [periplasm] + Inosine [periplasm] <=> H+ [cytosol] + Inosine [cytosol]

666. Indanyl Glucuronide M1 diffusion extracellular to periplasm
   Indanyl Glucuronide M1 [extracellular space] <=> Indanyl Glucuronide M1 [periplasm]

667. Glucuronate transport in via proton symport Indanyl Glucuronide M1, periplasmatic
   H+ [periplasm] + Indanyl Glucuronide M1 [periplasm] => H+ [cytosol] + Indanyl Glucuronide M1 [cytosol]

668. beta-glucuronidase reaction product export Indinavir, periplasmatic
   Indinavir [cytosol] => Indinavir [periplasm]

669. Indinavir diffusion extracellular to periplasm
   Indinavir [extracellular space] <=> Indinavir [periplasm]

670. Isethionic acid diffusion extracellular to periplasm
   Isethionic acid [extracellular space] <=> Isethionic acid [periplasm]

671. isethionate transport via ABC system, periplasmatic
   ATP [cytosol] + H2O [cytosol] + Isethionic acid [periplasm] => ADP [cytosol] + H+ [cytosol] + Isethionic acid [cytosol] + phosphate [cytosol]

672. Isoniazid diffusion extracellular to periplasm
   Isoniazid [extracellular space] <=> Isoniazid [periplasm]

673. Isoniazid permease, periplasmatic
   Isoniazid [periplasm] <=> Isoniazid [cytosol]

674. Isosorbide 5-Mononitrate 2-Beta-D-Glucuronide diffusion extracellular to periplasm
   Isosorbide 5-Mononitrate 2-Beta-D-Glucuronide [extracellular space] <=> Isosorbide 5-Mononitrate 2-Beta-D-Glucuronide [periplasm]

675. Glucuronate transport in via proton symport Isosorbide 5-Mononitrate 2-Beta-D-Glucuronide, periplasmatic
   H+ [periplasm] + Isosorbide 5-Mononitrate 2-Beta-D-Glucuronide [periplasm] => H+ [cytosol] + Isosorbide 5-Mononitrate 2-Beta-D-Glucuronide [cytosol]

676. beta-glucuronidase reaction product export Isosorbide 5-Mononitrate, periplasmatic
   Isosorbide 5-Mononitrate [cytosol] => Isosorbide 5-Mononitrate [periplasm]

677. Isosorbide 5-Mononitrate  diffusion extracellular to periplasm
   Isosorbide 5-Mononitrate [extracellular space] <=> Isosorbide 5-Mononitrate [periplasm]

678. Ketoprofen Glucuronide diffusion extracellular to periplasm
   Ketoprofen Glucuronide [extracellular space] <=> Ketoprofen Glucuronide [periplasm]